One subsystem of GCA_001077535.2 (dienerlab/2026_strain_course), a genome-scale metabolic model of an organism or community that the file does not name: 8 reactions and 7 genes.

1. diphosphate:D-fructose-6-phosphate 1-phosphotransferase, EC 2.7.1.90
   PPi + D-fructose-6-phosphate -> Phosphate + H+ + D-fructose-1,6-bisphosphate  (cytosol)
   Genes: CP011968_1_3024 or CP011968_1_3313
   KEGG R00764; MetaNetX MNXR106672

2. D-fructose-1,6-bisphosphate D-glyceraldehyde-3-phosphate-lyase (glycerone-phosphate-forming), EC 4.1.2.13
   D-fructose-1,6-bisphosphate <-> Glycerone-phosphate + Glyceraldehyde3-phosphate  (cytosol)
   Genes: CP011968_1_2980 or CP011968_1_3052 or CP011968_1_3368 or CP011968_1_483
   KEGG R01068; MetaNetX MNXR99459

3. Sedoheptulose 1,7-bisphosphate D-glyceraldehyde-3-phosphate-lyase, EC 4.1.2.13
   Sedoheptulose 1,7-bisphosphate <-> Glycerone-phosphate + D-Erythrose4-phosphate  (cytosol)
   Genes: CP011968_1_2980 or CP011968_1_3052 or CP011968_1_3368 or CP011968_1_483
   KEGG R01829; MetaNetX MNXR99461

4. D-Fructose 1-phosphate D-glyceraldehyde-3-phosphate-lyase, EC 4.1.2.13
   D-fructose-1-phosphate <-> Glycerone-phosphate + D-Glyceraldehyde  (cytosol)
   Genes: CP011968_1_2980 or CP011968_1_3052 or CP011968_1_3368 or CP011968_1_483
   KEGG R02568; MetaNetX MNXR99460

5. beta-D-fructose-1,6-bisphosphate D-glyceraldehyde-3-phosphate-lyase (glycerone-phosphate-forming), EC 4.1.2.13
   1,6-di-O-phosphonato-beta-D-fructofuranose <-> Glycerone-phosphate + Glyceraldehyde3-phosphate  (cytosol)
   Genes: CP011968_1_2980 or CP011968_1_3052 or CP011968_1_3368 or CP011968_1_483

6. D-Ribulose-5-phosphate 3-epimerase, EC 5.1.3.1
   D-Ribulose5-phosphate <-> D-Xylulose5-phosphate  (cytosol)
   Genes: CP011968_1_2533
   KEGG R01529; MetaNetX MNXR104083

7. diphosphate:beta-D-fructose-6-phosphate 1-phosphotransferase, EC 2.7.1.90
   PPi + 6-O-phosphonato-beta-D-fructofuranose -> Phosphate + H+ + 1,6-di-O-phosphonato-beta-D-fructofuranose  (cytosol)
   Genes: CP011968_1_3024 or CP011968_1_3313

8. Ribulose Phosphate 3 Epimerase, EC 5.1.3.1
   L-ribulose-5-phosphate <-> L-Xylulose 5-phosphate  (cytosol)
   Genes: CP011968_1_2533

Subsystem: pentose phosphate pathway (non-oxidative branch) II